One subsystem of SRR9220378.asm1 (Gibbons-Lab/2021_microbiome_course_data), a genome-scale metabolic model of an organism or community that the file does not name: 96 reactions and 71 genes.
The model file names no subsystems; reactions are grouped by the subsystem or pathway that their identifiers have in BiGG, VMH, KEGG or MetaCyc, so a group may be only a fragment of its pathway.

1. S-Propane-1,2-diol facilitated transport
   (S)-Propane-1,2-diol [extracellular space] ⇌ (S)-Propane-1,2-diol [cytosol]
   Genes: k141_6_20
   MetaNetX MNXR94684

2. Lacaldehyde reductase (S-propane-1,2-diol forming), EC 1.1.1.77
   H+ + L-Lactaldehyde + NADH ⇌ (S)-Propane-1,2-diol + NAD+  (cytosol)
   Genes: k141_12_70 or k141_16_153 or k141_16_487 or k141_16_495
   Rhea 15933, 15934; KEGG R02258; MetaNetX MNXR95714

3. 2-dehydro-3-deoxy-D-arabinonate Aldolase
   2-dehydro-3-deoxy-D-arabinonate ⇌ Glycolaldehyde + Pyruvate  (cytosol)
   Genes: k141_17_6

4. N-acetylmuramate 6-phosphate hydrolase, EC 4.2.1.126
   N-acetylmuramate 6-phosphate + H2O → N-Acetyl-D-glucosamine 6-phosphate + D-Lactate  (cytosol)
   Rhea 26410, 26411; KEGG R08555; MetaNetX MNXR95273

5. N-acetylglucosamine-6-phosphate deacetylase, EC 3.5.1.25
   N-Acetyl-D-glucosamine 6-phosphate + H2O → Acetate + D-Glucosamine 6-phosphate  (cytosol)
   Genes: k141_19_52
   Rhea 22936, 22937; KEGG R02059; MetaNetX MNXR95528

6. Glucosamine-6-phosphate deaminase, EC 3.5.99.6
   D-Glucosamine 6-phosphate + H2O → D-Fructose 6-phosphate + Ammonium  (cytosol)
   Genes: k141_19_51
   KEGG R00765; MetaNetX MNXR99905

7. D-fructose 6-phosphate phosphatase
   D-Fructose 6-phosphate + H2O → D-Fructose + Phosphate  (cytosol)
   Genes: k141_10_106 or k141_10_24
   MetaNetX MNXR99077

8. Hexokinase (D-fructose:ATP), EC 2.7.1.1, 2.7.1.4
   ATP + D-Fructose → ADP + D-Fructose 6-phosphate + H+  (cytosol)
   Genes: k141_10_70 or k141_19_49 or k141_6_10
   KEGG R00867; MetaNetX MNXR100614

9. Mannitol-1-phosphate 5-dehydrogenase, EC 1.1.1.17
   D-Mannitol 1-phosphate + NAD+ ⇌ D-Fructose 6-phosphate + H+ + NADH  (cytosol)
   Rhea 19661, 19662; KEGG R02703; MetaNetX MNXR101311

10. Mannose-6-phosphate isomerase, EC 5.3.1.8
   D-Mannose 6-phosphate ⇌ D-Fructose 6-phosphate  (cytosol)
   Genes: k141_16_210 or k141_16_252
   KEGG R01819; MetaNetX MNXR101382

11. Sorbitol-6-phosphate dehydrogenase, EC 1.1.1.140
   NAD+ + D-Sorbitol 6-phosphate ⇌ D-Fructose 6-phosphate + H+ + NADH  (cytosol)
   Rhea 19837, 19838; KEGG R05607; MetaNetX MNXR104285

12. Xylose isomerase, EC 5.3.1.5
   D-Glucose ⇌ D-Fructose  (cytosol)
   Genes: k141_12_49
   Rhea 28546, 28547; KEGG R00307; MetaNetX MNXR105254

13. N-acetylmannosamine 6-phosphate epimerase, EC 5.1.3.9
   N-Acetyl-D-mannosamine 6-phosphate ⇌ N-Acetyl-D-glucosamine 6-phosphate  (cytosol)
   Rhea 25257, 25258; KEGG R02087; MetaNetX MNXR95804

14. Adenosine hydrolase, EC 3.2.2.1, 3.2.2.7, 3.2.2.8
   Adenosine + H2O → Adenine + D-Ribose  (cytosol)
   Genes: k141_16_486 or k141_5_1
   Rhea 18669, 18670; KEGG R01245; MetaNetX MNXR95459

15. Ribokinase, EC 2.7.1.15
   ATP + D-Ribose → ADP + H+ + Alpha-D-Ribose 5-phosphate  (cytosol)
   Genes: k141_6_10
   MetaNetX MNXR103431

16. Phosphopentomutase, EC 5.4.2.2, 5.4.2.7
   Alpha-D-Ribose 1-phosphate ⇌ Alpha-D-Ribose 5-phosphate  (cytosol)
   Genes: k141_12_115 or k141_17_3
   MetaNetX MNXR103115

17. Ribose 5-phosphate phosphatase
   H2O + Alpha-D-Ribose 5-phosphate → Phosphate + D-Ribose  (cytosol)
   Genes: k141_10_106 or k141_10_24
   MetaNetX MNXR103410

18. Alcohol dehydrogenase (methanol), EC 1.1.1.244
   Methanol + NAD+ ⇌ Formaldehyde + H+ + NADH  (cytosol)
   Genes: k141_12_70 or k141_16_153 or k141_16_495
   Rhea 19401, 19402; KEGG R00605; MetaNetX MNXR95708

19. Alcohol dehydrogenase (glycerol), EC 1.1.1.21, 1.1.1.72
   D-Glyceraldehyde + H+ + NADH ⇌ Glycerol + NAD+  (cytosol)
   Genes: k141_12_159 or k141_12_70 or k141_16_153 or k141_16_487
   Rhea 30027, 30028; KEGG R01036; MetaNetX MNXR95709

20. Alcohol dehydrogenase (butanol), EC 1.1.1.-
   Butanol + NAD+ ⇌ Butanal + H+ + NADH  (cytosol)
   Genes: k141_12_159 or k141_12_70
   Rhea 33199, 33200; KEGG R03544; MetaNetX MNXR95728

21. Aldehyde dehydrogenase (butanal, NAD)
   Butanal + H2O + NAD+ → Butyrate (n-C4:0) + 2 H+ + NADH  (cytosol)
   MetaNetX MNXR95755

22. Aldehyde dehydrogenase (phenylacetaldehyde, NAD), EC 1.2.1.39, 1.2.1.5
   H2O + NAD+ + Phenylacetaldehyde ⇌ 2 H+ + NADH + Phenylacetic acid  (cytosol)
   Rhea 21392, 21393; KEGG R02536; MetaNetX MNXR95743

23. N-acetyl-D-mannosamine kinase, EC 2.7.1.60
   N-Acetyl-D-mannosamine + ATP → N-Acetyl-D-mannosamine 6-phosphate + ADP + H+  (cytosol)
   Genes: k141_12_38
   Rhea 25253, 25254; KEGG R02705; MetaNetX MNXR95805

24. L-arabinose isomerase, EC 5.3.1.4, 5.3.1.5
   L-Arabinose ⇌ L-Ribulose  (cytosol)
   Genes: k141_6_140
   MetaNetX MNXR95922

25. L-ribulokinase (L-ribulose), EC 2.7.1.16
   ATP + L-Ribulose → ADP + H+ + L-Ribulose 5-phosphate  (cytosol)
   Genes: k141_6_138
   Rhea 22072, 22073; KEGG R02439; MetaNetX MNXR103433

26. L-ribulose-phosphate 4-epimerase, EC 5.1.3.4
   L-Ribulose 5-phosphate ⇌ D-Xylulose 5-phosphate  (cytosol)
   Genes: k141_16_84 or k141_6_139
   Rhea 22368, 22369; KEGG R05850; MetaNetX MNXR103434

27. L-ascorbate 6-phosphate lactonase, EC 3.1.1.-
   L-ascorbate-6-phosphate + H2O → 3-keto-L-gulonate-6-phosphate + H+  (cytosol)
   Rhea 28803, 28804; KEGG R07677; MetaNetX MNXR138067

28. 3-keto-L-gulonate 6-phosphate decarboxylase, EC 4.1.1.85
   3-keto-L-gulonate-6-phosphate + H+ → CO2 + L-Xylulose 5-phosphate  (cytosol)
   Rhea 14353, 14354; KEGG R07125; MetaNetX MNXR100935

29. L-xylulose 5-phosphate 3-epimerase, EC 5.-.-.-, 5.1.3.22
   L-Xylulose 5-phosphate → L-Ribulose 5-phosphate  (cytosol)
   Genes: k141_13_2
   Rhea 18497, 18498; KEGG R03244; MetaNetX MNXR105224

30. 3,5-cyclic-nucleotide phosphodiesterase
   Cyclic diguanosine monophosphate + H2O → 5-Phosphoguanylyl(3->5)guanosine + H+  (cytosol)
   Genes: k141_12_71 or k141_16_433 or k141_17_106
   MetaNetX MNXR96524

31. Cytidine hydrolase, EC 3.2.2.3, 3.2.2.8
   Cytidine + H2O → Cytosine + D-Ribose  (cytosol)
   Genes: k141_16_486 or k141_5_1
   Rhea 27958, 27959; KEGG R02137; MetaNetX MNXR97040

32. Diacetylchitobiose-6-phosphate hydrolase
   Diacetylchitobiose-6-phosphate + H2O → N-Acetyl-D-glucosamine 6-phosphate + N-Acetyl-D-glucosamine  (cytosol)
   MetaNetX MNXR96671

33. 2-dehydro-3-deoxygluconokinase, EC 2.7.1.178, 2.7.1.45
   2-Dehydro-3-deoxy-D-gluconate + ATP → 2-Dehydro-3-deoxy-D-gluconate 6-phosphate + ADP + H+  (cytosol)
   Genes: k141_11_74
   Rhea 14797, 14798; KEGG R01541; MetaNetX MNXR138209

34. 2,5-diketo-D-gluconate reductase
   2,5-diketo-D-gluconate + H+ + NADPH → 2-Dehydro-L-gulonate + NADP+  (cytosol)
   Genes: k141_12_253 or k141_17_108
   MetaNetX MNXR97489

35. 2-Dehydro-L-gulonate reductase to gluconate (NADH)
   2-Dehydro-L-gulonate + H+ + NADH → D-Gluconate + NAD+  (cytosol)
   MetaNetX MNXR94785

36. Gluconokinase, EC 2.7.1.12
   ATP + D-Gluconate → 6-Phospho-D-gluconate + ADP + H+  (cytosol)
   Genes: k141_12_280 or k141_6_138
   Rhea 19433, 19434; KEGG R01737; MetaNetX MNXR100390

37. Phosphogluconate phosphatase
   6-Phospho-D-gluconate + H2O → D-Gluconate + Phosphate  (cytosol)
   Genes: k141_19_28

38. Deoxyribokinase, EC 2.7.1.15
   ATP + Deoxyribose → 2-Deoxy-D-ribose 5-phosphate + ADP + H+  (cytosol)
   Genes: k141_6_10
   KEGG R02750; MetaNetX MNXR97781

39. Phosphopentomutase 2 (deoxyribose), EC 5.4.2.7
   2-Deoxy-D-ribose 1-phosphate ⇌ 2-Deoxy-D-ribose 5-phosphate  (cytosol)
   Rhea 25205, 25206; KEGG R02749; MetaNetX MNXR103116

40. D-fructose 1-phosphate phosphatase
   D-Fructose 1-phosphate + H2O → D-Fructose + Phosphate  (cytosol)
   Genes: k141_10_106 or k141_10_24

41. L-fuculose 1-phosphate aldolase, EC 4.1.2.17
   L-Fuculose 1-phosphate ⇌ Dihydroxyacetone phosphate + L-Lactaldehyde  (cytosol)
   Genes: k141_6_139
   Rhea 12933, 12934; KEGG R02262; MetaNetX MNXR99470

42. Alkaline phosphatase, EC 3.1.3.1, 3.1.3.2
   Dihydroxyacetone phosphate + H2O → Dihydroxyacetone + Phosphate  (cytosol)
   Genes: k141_19_21
   Rhea 51728, 51729; KEGG R01010; MetaNetX MNXR95764

43. Dihydroxyacetone phosphotransferase, EC 2.7.1.121
   Dihydroxyacetone + Phosphoenolpyruvate → Dihydroxyacetone phosphate + Pyruvate  (cytosol)
   Genes: k141_12_308
   Rhea 18381, 18382; KEGG R01012; MetaNetX MNXR97364

44. Glycerol-3-phosphate dehydrogenase (NADP), EC 1.1.1.94
   Glycerol 3-phosphate + NADP+ ⇌ Dihydroxyacetone phosphate + H+ + NADPH  (cytosol)
   Genes: k141_12_290
   Rhea 11096, 11097; KEGG R00844; MetaNetX MNXR99877

45. Lacaldehyde reductase (S-propane-1,2-diol forming)
   H+ + L-Lactaldehyde + NADPH → (S)-Propane-1,2-diol + NADP+  (cytosol)
   Genes: k141_16_153

46. Beta-fructofuranosidase, EC 3.2.1.26
   H2O + Sucrose 6-phosphate → D-Fructose + D-Glucose 6-phosphate  (cytosol)
   Genes: k141_11_141
   KEGG R03921; MetaNetX MNXR99590

47. Phosphoglucomutase, EC 5.4.2.2, 5.4.2.5, 5.4.2.8
   D-Glucose 1-phosphate ⇌ D-Glucose 6-phosphate  (cytosol)
   Genes: k141_12_115 or k141_17_3 or k141_19_28
   KEGG R08639; MetaNetX MNXR102548

48. Glycerol 2-phosphate phosphatase (periplasmic), EC 3.1.3.19
   Glycerol 2-phosphate + H2O → Glycerol + Phosphate  (periplasm)
   Genes: k141_19_21
   Rhea 13105, 13106; KEGG R01043; MetaNetX MNXR99852

49. A-galactosidase (melibiose), EC 3.2.1.22
   H2O + Melibiose → D-Galactose + D-Glucose  (cytosol)
   Genes: k141_0_4 or k141_17_65
   MetaNetX MNXR138470

50. Galactokinase, EC 2.7.1.6
   ATP + D-Galactose ⇌ ADP + Alpha-D-Galactose 1-phosphate + H+  (cytosol)
   Genes: k141_17_34
   Rhea 13553, 13554; KEGG R01092; MetaNetX MNXR99985

51. UDPglucose--hexose-1-phosphate uridylyltransferase, EC 2.7.7.12
   Alpha-D-Galactose 1-phosphate + UDPglucose ⇌ D-Glucose 1-phosphate + UDPgalactose  (cytosol)
   Genes: k141_17_35
   Rhea 13989, 13990; KEGG R00955; MetaNetX MNXR143436

52. Maltodextrin phosphorylase (maltopentaose), EC 2.4.1.1
   Maltopentaose + Phosphate ⇌ D-Glucose 1-phosphate + Maltotetraose  (cytosol)
   Genes: k141_15_148
   Rhea 29647, 29648; MetaNetX MNXR101632

53. Maltodextrin phosphorylase (maltohexaose), EC 2.4.1.1
   Maltohexaose + Phosphate ⇌ D-Glucose 1-phosphate + Maltopentaose  (cytosol)
   Genes: k141_15_148
   Rhea 29683, 29684; MetaNetX MNXR101633

54. Maltodextrin phosphorylase (maltoheptaose), EC 2.4.1.1
   Maltoheptaose + Phosphate ⇌ D-Glucose 1-phosphate + Maltohexaose  (cytosol)
   Genes: k141_15_148
   MetaNetX MNXR101634

55. Amylomaltase (maltohexaose), EC 2.4.1.25
   Maltose + Maltohexaose → D-Glucose + Maltoheptaose  (cytosol)
   Genes: k141_12_168 or k141_19_13
   MetaNetX MNXR95803

56. Maltodextrin glucosidase (maltoheptaose), EC 3.2.1.20
   H2O + Maltoheptaose → D-Glucose + Maltohexaose  (cytosol)
   Genes: k141_17_65 or k141_19_14 or k141_19_43
   MetaNetX MNXR101623

57. Maltodextrin glucosidase (maltohexaose), EC 3.2.1.20
   H2O + Maltohexaose → D-Glucose + Maltopentaose  (cytosol)
   Genes: k141_17_65 or k141_19_14 or k141_19_43
   MetaNetX MNXR101622

58. Amylomaltase (maltopentaose), EC 2.4.1.25
   Maltose + Maltopentaose → D-Glucose + Maltohexaose  (cytosol)
   Genes: k141_12_168 or k141_19_13
   MetaNetX MNXR95802

59. Maltodextrin glucosidase (maltopentaose), EC 3.2.1.20, 3.2.1.74
   H2O + Maltopentaose → D-Glucose + Maltotetraose  (cytosol)
   Genes: k141_17_65 or k141_19_14 or k141_19_43
   MetaNetX MNXR101621

60. Amylomaltase (maltotetraose), EC 2.4.1.25
   Maltose + Maltotetraose → D-Glucose + Maltopentaose  (cytosol)
   Genes: k141_12_168 or k141_19_13
   MetaNetX MNXR95801

61. Maltodextrin glucosidase (maltotetraose)
   H2O + Maltotetraose → D-Glucose + Maltotriose  (cytosol)
   Genes: k141_17_65 or k141_19_14 or k141_19_43
   MetaNetX MNXR101620

62. Amylomaltase (maltotriose), EC 2.4.1.25
   Maltose + Maltotriose → D-Glucose + Maltotetraose  (cytosol)
   Genes: k141_12_168 or k141_19_13
   MetaNetX MNXR95800

63. Maltodextrin glucosidase (maltotriose), EC 3.2.1.20
   H2O + Maltotriose → D-Glucose + Maltose  (cytosol)
   Genes: k141_17_65 or k141_19_14 or k141_19_43
   MetaNetX MNXR101619

64. Maltose trehalose isomerase, EC 5.4.99.16
   Trehalose ⇌ Maltose  (cytosol)
   Genes: k141_19_43 or k141_19_6
   Rhea 15145, 15146; KEGG R01557, R06218; MetaNetX MNXR101757

65. UDPglucose 4-epimerase, EC 5.1.3.2
   UDPglucose ⇌ UDPgalactose  (cytosol)
   Genes: k141_12_81 or k141_6_3
   Rhea 22168, 22169; KEGG R00291; MetaNetX MNXR143428

66. Galactitol-1-phosphate dehydrogenase, EC 1.1.1.251
   Galactitol 1-phosphate + NAD+ ⇌ H+ + NADH + D-Tagatose 6-phosphate  (cytosol)
   Genes: k141_16_153
   KEGG R05571; MetaNetX MNXR100275

67. Hydroxypyruvate isomerase, EC 5.3.1.22
   Hydroxypyruvate ⇌ 2-Hydroxy-3-oxopropanoate  (cytosol)
   Rhea 11952, 11953; KEGG R01394; MetaNetX MNXR100692

68. Hydroxypyruvate reductase (NADH), EC 1.1.1.26, 1.1.1.29, 1.1.1.81
   H+ + Hydroxypyruvate + NADH → (R)-Glycerate + NAD+  (cytosol)
   Genes: k141_11_90 or k141_11_95 or k141_12_171
   Rhea 17905, 17906; KEGG R01388; MetaNetX MNXR100325

69. Hydroxypyruvate reductase (NADPH), EC 1.1.1.79, 1.1.1.81
   H+ + Hydroxypyruvate + NADPH → (R)-Glycerate + NADP+  (cytosol)
   Genes: k141_11_90 or k141_12_171
   Rhea 18657, 18658; KEGG R01392; MetaNetX MNXR100336

70. L-idonate 5-dehydrogenase, EC 1.1.1.264, 1.1.1.366
   5-Dehydro-D-gluconate + H+ + NADH ⇌ L-Idonate + NAD+  (cytosol)
   Rhea 21172, 21173; KEGG R05683; MetaNetX MNXR100801

71. Myo-Inositol:oxygen oxidoreductase, EC 1.13.99.1
   Myo-Inositol + O2 ⇌ D-Glucuronate + H2O + H+  (cytosol)
   Rhea 23696, 23697; KEGG R01184; MetaNetX MNXR100839

72. B-galactosidase, EC 3.2.1.108, 3.2.1.23
   H2O + Lactose → D-Galactose + D-Glucose  (cytosol)
   Genes: k141_11_186 or k141_11_200 or k141_16_537 or k141_19_36 or k141_8_3
   Rhea 10076, 10077; KEGG R01100, R06114; MetaNetX MNXR101000

73. B-galactosidase, EC 3.2.1.108, 3.2.1.23
   H2O + Lactose → D-Galactose + D-Glucose  (periplasm)
   Genes: k141_11_190
   Rhea 10076, 10077; KEGG R01100, R06114; MetaNetX MNXR101000

74. Malate decarboxylating oxidoreductase (decarboxylating), EC 1.1.1.83
   D-Malate + NAD+ → CO2 + NADH + Pyruvate  (cytosol)
   Genes: k141_17_43
   Rhea 18365, 18366; KEGG R00215; MetaNetX MNXR101339

75. 3-Methylbutanoyl-CoA:(acceptor) 2,3-oxidoreductase, EC 1.3.8.4, 1.3.8.7, 1.3.99.10
   FAD + Isovaleryl-CoA ⇌ 3-Methylbut-2-enoyl-CoA + FADH2  (cytosol)
   Rhea 12276, 12277; KEGG R04095; MetaNetX MNXR95318

76. 2-methylcitrate dehydratase, EC 4.2.1.79
   2-Methylcitrate → Cis-2-Methylaconitate + H2O  (cytosol)
   Rhea 17725, 17726; KEGG R04424; MetaNetX MNXR101413

77. 2-methylisocitrate dehydratase, EC 4.2.1.99
   Cis-2-Methylaconitate + H2O ⇌ Methylisocitrate  (cytosol)
   Genes: k141_11_31
   Rhea 17941, 17942; KEGG R04425; MetaNetX MNXR101580

78. Methylmalonyl-CoA decarboxylase, EC 4.1.1.41, 4.1.1.9
   H+ + (S)-Methylmalonyl-CoA → CO2 + Propanoyl-CoA  (cytosol)
   Genes: k141_12_222
   Rhea 21396, 21397; KEGG R00923; MetaNetX MNXR101656

79. Phosphate acetyltransferase, EC 2.3.1.222, 2.3.1.8
   Phosphate + Propanoyl-CoA → CoA + Propanoyl phosphate  (cytosol)
   Genes: k141_16_282
   Rhea 28046, 28047; KEGG R00921; MetaNetX MNXR102416

80. Propionate kinase, EC 2.7.2.15
   ADP + Propanoyl phosphate ⇌ ATP + Propionate (n-C3:0)  (cytosol)
   Genes: k141_16_281
   MetaNetX MNXR95897

81. 2-Oxobutanoate formate lyase, EC 2.3.1.54
   2-Oxobutanoate + CoA → Formate + Propanoyl-CoA  (cytosol)
   Genes: k141_10_102 or (k141_10_101 and k141_10_102)
   Rhea 28054, 28055; KEGG R06987; MetaNetX MNXR102135

82. Formyl-CoA Transferase, EC 2.8.3.16
   Formyl-CoA(4-) + Oxalate ⇌ Formate + Oxalyl-CoA  (cytosol)
   Genes: k141_6_54
   Rhea 16545, 16546; KEGG R07290; MetaNetX MNXR99616

83. Oxalyl-CoA decarboxylase, EC 4.1.1.8
   H+ + Oxalyl-CoA → CO2 + Formyl-CoA(4-)  (cytosol)
   Genes: k141_6_52
   Rhea 19333, 19334; KEGG R01908; MetaNetX MNXR102239

84. Phosphoglycolate phosphatase, EC 3.1.3.18
   2-Phosphoglycolate + H2O → Glycolate + Phosphate  (cytosol)
   Genes: k141_19_28
   Rhea 14369, 14370; KEGG R01334; MetaNetX MNXR102543

85. Phosphomannomutase, EC 5.4.2.8
   D-Mannose 1-phosphate ⇌ D-Mannose 6-phosphate  (cytosol)
   Genes: k141_12_115 or k141_16_252 or k141_17_3
   Rhea 11140, 11141; KEGG R01818; MetaNetX MNXR101729

86. Mannose 6-phosphate phosphatase
   H2O + D-Mannose 6-phosphate → D-Mannose + Phosphate  (cytosol)
   Genes: k141_10_106
   Rhea 28554, 28555; MetaNetX MNXR101671

87. Hexokinase (D-mannose:ATP), EC 2.7.1.1, 2.7.1.7
   ATP + D-Mannose → ADP + H+ + D-Mannose 6-phosphate  (cytosol)
   Genes: k141_19_49
   Rhea 11028, 11029; KEGG R01326; MetaNetX MNXR95795

88. Propane-1,2-diol:NADP+ 1-oxidoreductase, EC 1.1.1
   H+ + D-Lactaldehyde + NADPH → (R)-Propane-1,2-diol + NADP+  (cytosol)
   Genes: k141_16_153 or k141_17_108
   MetaNetX MNXR103108

89. Ribose 5-phosphate phosphatase
   H2O + Alpha-D-Ribose 5-phosphate → Phosphate + D-Ribose  (periplasm)
   Genes: k141_19_21
   MetaNetX MNXR103410

90. Ribulose-5-Phosphate Phosphatase
   H2O + D-Ribulose 5-phosphate → Phosphate + D-Ribulose  (cytosol)
   Genes: k141_10_24

91. Sucrose hydrolyzing enzyme, EC 2.4.1.10, 2.4.1.4, 2.4.1.9, 3.2.1.10, 3.2.1.20, 3.2.1.26, 3.2.1.48
   H2O + Sucrose → D-Fructose + D-Glucose  (cytosol)
   Genes: k141_0_9 or k141_11_141 or k141_19_43
   KEGG R00801, R06087; MetaNetX MNXR104638

92. Taurine dioxygenase, EC 1.14.11.17
   2-Oxoglutarate + O2 + Taurine → Aminoacetaldehyde + CO2 + H+ + Sulfite + Succinate  (cytosol)
   Rhea 15909, 15910; KEGG R05320; MetaNetX MNXR104730

93. Trehalose-6-phosphate hydrolase, EC 3.2.1.122, 3.2.1.93
   H2O + Alpha,alpha'-Trehalose 6-phosphate → D-Glucose 6-phosphate + D-Glucose  (cytosol)
   Genes: k141_19_43
   Rhea 23008, 23009; KEGG R00837, R06113; MetaNetX MNXR104925

94. Uridine hydrolase, EC 3.2.2.3
   H2O + Uridine → D-Ribose + Uracil  (cytosol)
   Genes: k141_16_486 or k141_5_1
   Rhea 15577, 15578; KEGG R01080; MetaNetX MNXR105161

95. Xylose isomerase, EC 5.3.1.5
   D-Xylose ⇌ D-Xylulose  (cytosol)
   Genes: k141_12_49
   Rhea 22816, 22817; KEGG R01432; MetaNetX MNXR105253

96. Xylulokinase, EC 2.7.1.17
   ATP + D-Xylulose → ADP + H+ + D-Xylulose 5-phosphate  (cytosol)
   Genes: k141_12_39 or k141_6_138
   Rhea 10964, 10965; KEGG R01639; MetaNetX MNXR105255

Genes: k141_6_20, k141_17_6, k141_16_486, k141_5_1, k141_19_52, k141_12_70, k141_16_153, k141_16_495, k141_12_159, k141_16_487, k141_19_21, k141_12_168, k141_19_13, k141_12_38, k141_6_140, k141_12_71, k141_16_433, k141_17_106, k141_11_74, k141_12_308, k141_12_253, k141_17_108, k141_6_10, k141_10_106, k141_10_24, k141_6_139, k141_11_141, k141_6_54, k141_12_290, k141_19_51, k141_17_34, k141_0_4, k141_17_65, k141_12_280, k141_6_138, k141_19_28, k141_19_49, k141_10_70, k141_11_90, k141_11_95, k141_12_171, k141_11_186, k141_11_200, k141_16_537, k141_19_36, k141_8_3, k141_11_190, k141_17_43, k141_16_210, k141_16_252, k141_11_31, k141_19_14, k141_19_43, k141_15_148, k141_12_222, k141_19_6, k141_10_102, k141_10_101, k141_6_52, k141_12_115, k141_17_3, k141_16_281, k141_16_282, k141_16_84, k141_0_9, k141_12_81, k141_6_3, k141_17_35, k141_13_2, k141_12_49, k141_12_39

Subsystem: Alternate Carbon Metabolism